Pathway: Biosynthesis of various plant secondary metabolites - Saccharolobus islandicus LAL14/1
KEGG pathway sic00999
Organism: Saccharolobus islandicus LAL14/1 (Prokaryotes > Archaea > Thermoproteota > Saccharolobus)
Genes are placed on KEGG's reference pathway by orthology. The organism may not use every step.
Class: Metabolism > Biosynthesis of other secondary metabolites

Reactions
L-Methionine => S-Adenosyl-L-methionine. Orthophosphate + Diphosphate + S-Adenosyl-L-methionine <=> ATP + L-Methionine + H2O (R00177, EC 2.5.1.6). Catalysed by S-adenosylmethionine synthetase: SiL_1789.
3-Dehydroshikimate => 3,5-Dehydroshikimate. 3-Dehydroshikimate + NADP+ <=> 3,5-Dehydroshikimate + NADPH + H+ (R12885, EC 1.1.1.25). Catalysed by shikimate dehydrogenase: SiL_1686.
